One subsystem of Path2Models BMID000000142433, a genome-scale metabolic model of Coprococcus sp. ART55/1: 8 reactions and 7 genes.
The model assigns no subsystems; reactions are grouped by the KEGG pathway of their KEGG reaction, so a group may be only a fragment of its pathway. Arrows are two-way because the pipeline did not curate directions.

1. (S)-3-Hydroxybutanoyl-CoA:NADP+ oxidoreductase, EC 1.1.1.157, 1.1.1.35
   H(+) + acetoacetyl-CoA(4-) + NADPH <=> (S)-3-hydroxybutanoyl-CoA(4-) + NADP(+)  (intracellular)
   Genes: CCU_27770

2. (S)-3-Hydroxybutanoyl-CoA:NAD+ oxidoreductase, EC 1.1.1.157, 1.1.1.211, 1.1.1.35
   H(+) + NADH(2-) + acetoacetyl-CoA(4-) <=> (S)-3-hydroxybutanoyl-CoA(4-) + NAD(+)  (intracellular)
   Genes: CCU_27770

3. (S)-3-Hydroxybutanoyl-CoA hydro-lyase, EC 4.2.1.-, 4.2.1.116, 4.2.1.17, 4.2.1.55
   H2O + crotonoyl-CoA(4-) <=> (S)-3-hydroxybutanoyl-CoA(4-)  (intracellular)
   Genes: CCU_27780

4. (3R)-3-Hydroxybutanoyl-CoA hydro-lyase, EC 1.1.1.36, 4.2.1.55
   H2O + crotonoyl-CoA(4-) <=> (R)-3-hydroxybutanoyl-CoA(4-)  (intracellular)
   Genes: CCU_27780

5. ATP:butanoate 1-phosphotransferase, EC 2.7.2.7
   ATP + butyrate <=> butanoyl phosphate(2-) + ADP  (intracellular)
   Genes: CCU_15910

6. pyruvate:ferredoxin 2-oxidoreductase (CoA-acetylating), EC 1.2.7.-, 1.2.7.1
   H(+) + CO(2) + reduced ferredoxin + acetyl-CoA(4-) <=> CoA + oxidized ferredoxin + pyruvate  (intracellular)
   Genes: CCU_01480 or CCU_01490 or CCU_01500

7. pyruvate:pyruvate acetaldehydetransferase (decarboxylating), EC 2.2.1.6, 4.1.3.18
   H(+) + 2 pyruvate <=> CO(2) + 2-acetyllactate  (intracellular)
   Genes: CCU_26960

8. Acetyl-CoA:formate C-acetyltransferase, EC 1.97.1.4, 2.3.1.54
   CoA + pyruvate <=> acetyl-CoA(4-) + formate  (intracellular)
   Genes: CCU_01480 or CCU_01490 or CCU_01500

Genes: CCU_01480, CCU_01490, CCU_01500, CCU_26960, CCU_27770, CCU_27780, CCU_15910

Subsystem: Butanoate metabolism